Path2Models BMID000000142137: Nitrogen metabolism
Organism: Mycoplasma gallisepticum VA94_7994-1-7P
2 reactions and 1 gene.
The model assigns no subsystems; reactions are grouped by the KEGG pathway of their KEGG reaction, so a group may be only a fragment of its pathway. Arrows are two-way because the pipeline did not curate directions.

1. Reduced flavodoxin:dinitrogen oxidoreductase (ATP-hydrolysing) (MNXR59798_i), EC 1.19.6.1
   H2O + ATP + 6 a reduced flavodoxin + dinitrogen ⇌ 2 NH4(+) + 6 an oxidized flavodoxin + ADP + phosphate  (intracellular)
   Genes: HFMG94VAA_2499

2. reduced ferredoxin:dinitrogen oxidoreductase (ATP-hydrolysing) (MNXR56267_i), EC 1.18.6.1
   8 H(+) + 8 reduced ferredoxin + 16 H2O + 16 ATP + dinitrogen ⇌ 2 NH4(+) + 8 oxidized ferredoxin + 16 ADP + 16 phosphate + H2  (intracellular)
   Genes: HFMG94VAA_2499